# Cardiolipin Biosynthesis CL(18:2(9Z,12Z)/22:5(4Z,7Z,10Z,13Z,16Z)/18:2(9Z,12Z)/20:2(11Z,14Z)) (SMP0658686)

Organism: Rattus norvegicus
Category: Metabolite Pathway / Metabolic

## Summary
Cardiolipin (CL) is an important component of the inner mitochondrial membrane where it constitutes about 20% of the total lipid composition. It is essential for the optimal function of numerous enzymes that are involved in mitochondrial energy metabolism (Wikipedia). Cardiolipin biosynthesis occurs mainly in the mitochondria, but there also exists an alternative synthesis route for CDP-diacylglycerol that takes place in the endoplasmic reticulum. This second route may supplement this pathway. All membrane-localized enzymes are coloured dark green in the image. First, dihydroxyacetone phosphate (or glycerone phosphate) from glycolysis is used by the cytosolic enzyme glycerol-3-phosphate dehydrogenase [NAD(+)] to synthesize sn-glycerol 3-phosphate. Second, the mitochondrial outer membrane enzyme glycerol-3-phosphate acyltransferase esterifies an acyl-group to the sn-1 position of sn-glycerol 3-phosphate to form 1-acyl-sn-glycerol 3-phosphate (lysophosphatidic acid or LPA). Third, the enzyme 1-acyl-sn-glycerol-3-phosphate acyltransferase converts LPA into phosphatidic acid (PA or 1,2-diacyl-sn-glycerol 3-phosphate) by esterifying an acyl-group to the sn-2 position of the glycerol backbone. PA is then transferred to the inner mitochondrial membrane to continue cardiolipin synthesis. Fourth, magnesium-dependent phosphatidate cytidylyltransferase catalyzes the conversion of PA into CDP-diacylglycerol. Fifth, CDP-diacylglycerol--glycerol-3-phosphate 3-phosphatidyltransferase synthesizes phosphatidylglycerophosphate (PGP). Sixth, phosphatidylglycerophosphatase and protein-tyrosine phosphatase dephosphorylates PGP to form phosphatidylglycerol (PG). Last, cardiolipin synthase catalyzes the synthesis of cardiolipin by transferring a phosphatidyl group from a second CDP-diacylglycerol to PG. It requires a divalent metal cation cofactor.

## References
PMID 15057822, PMID 22673903, PMID 15489334, PMID 15632090